Pathway: Microbial metabolism in diverse environments - Staphylococcus aureus subsp. aureus SA268 (CA-MRSA)
KEGG pathway saug01120
Organism: Staphylococcus aureus subsp. aureus SA268 (CA-MRSA) (Prokaryotes > Bacteria > Bacilli > Staphylococcus)
Genes are placed on KEGG's reference pathway by orthology. The organism may not use every step.
Class: Pathway map

Pentose phosphate pathway (Pentose phosphate cycle) (module M00004, complete in this genome)
(1) beta-D-Glucose 6-phosphate <=> D-Glucono-1,5-lactone 6-phosphate. beta-D-Glucose 6-phosphate + NADP+ <=> D-Glucono-1,5-lactone 6-phosphate + NADPH + H+ (R02736, EC 1.1.1.363, 1.1.1.49). Catalysed by glucose-6-phosphate 1-dehydrogenase: zwf (SA268_1463). Alternatively: beta-D-Glucose 6-phosphate + NAD+ <=> D-Glucono-1,5-lactone 6-phosphate + NADH + H+ (R10907, EC 1.1.1.363). Catalysed by glucose-6-phosphate 1-dehydrogenase: zwf.
(2) D-Glucono-1,5-lactone 6-phosphate <=> 6-Phospho-D-gluconate. D-Glucono-1,5-lactone 6-phosphate + H2O <=> 6-Phospho-D-gluconate (R02035, EC 3.1.1.31). Catalysed by 6-phosphogluconolactonase: SA268_1919.
(3) 6-Phospho-D-gluconate <=> D-Ribulose 5-phosphate. 6-Phospho-D-gluconate + NADP+ <=> D-Ribulose 5-phosphate + CO2 + NADPH + H+ (R01528, EC 1.1.1.44). Catalysed by 6-phosphogluconate dehydrogenase: gnd (SA268_1469). Alternatively: 6-Phospho-D-gluconate + NAD+ <=> D-Ribulose 5-phosphate + CO2 + NADH + H+ (R10221, EC 1.1.1.343). Catalysed by 6-phosphogluconate dehydrogenase: gnd.
(4) D-Ribulose 5-phosphate <=> D-Xylulose 5-phosphate (R01529, EC 5.1.3.1). Catalysed by ribulose-phosphate 3-epimerase: SA268_1114.
(5) From the product of step 3: D-Ribulose 5-phosphate <=> D-Ribose 5-phosphate. D-Ribose 5-phosphate <=> D-Ribulose 5-phosphate (R01056, EC 5.3.1.6). Catalysed by ribose 5-phosphate isomerase A: SA268_2239.
(6) D-Ribose 5-phosphate + D-Xylulose 5-phosphate <=> Sedoheptulose 7-phosphate + D-Glyceraldehyde 3-phosphate. Sedoheptulose 7-phosphate + D-Glyceraldehyde 3-phosphate <=> D-Ribose 5-phosphate + D-Xylulose 5-phosphate (R01641, EC 2.2.1.1). Catalysed by transketolase: SA268_1241.
(7) Sedoheptulose 7-phosphate + D-Glyceraldehyde 3-phosphate <=> D-Erythrose 4-phosphate + D-Fructose 6-phosphate (R08575, EC 2.2.1.2). Catalysed by transaldolase: SA268_1728.
(8) D-Erythrose 4-phosphate + D-Xylulose 5-phosphate <=> D-Fructose 6-phosphate + D-Glyceraldehyde 3-phosphate. D-Fructose 6-phosphate + D-Glyceraldehyde 3-phosphate <=> D-Erythrose 4-phosphate + D-Xylulose 5-phosphate (R01067, EC 2.2.1.1). Catalysed by transketolase: SA268_1241.
(9) D-Fructose 6-phosphate <=> alpha-D-Glucose 6-phosphate. alpha-D-Glucose 6-phosphate <=> D-Fructose 6-phosphate (R13199, EC 5.3.1.9). Catalysed by glucose-6-phosphate isomerase: SA268_0844.
(10) alpha-D-Glucose 6-phosphate <=> beta-D-Glucose 6-phosphate (R02739, EC 5.3.1.9). Catalysed by glucose-6-phosphate isomerase: SA268_0844.

Formaldehyde assimilation, ribulose monophosphate pathway (module M00345, complete in this genome)
(1) D-Ribulose 5-phosphate + Formaldehyde <=> D-arabino-Hex-3-ulose 6-phosphate (R05338, EC 4.1.2.43). Catalysed by 3-hexulose-6-phosphate synthase: SA268_0524.
(2) D-arabino-Hex-3-ulose 6-phosphate <=> D-Fructose 6-phosphate (R05339, EC 5.3.1.27). Catalysed by 6-phospho-3-hexuloisomerase: SA268_0525.
(3) D-Fructose 6-phosphate <=> D-Fructose 1,6-bisphosphate. ATP + D-Fructose 6-phosphate <=> ADP + D-Fructose 1,6-bisphosphate (R00756, EC 2.7.1.11). Catalysed by 6-phosphofructokinase 1: pfkA (SA268_1646).
(4) D-Fructose 1,6-bisphosphate <=> D-Glyceraldehyde 3-phosphate. D-Fructose 1,6-bisphosphate <=> Glycerone phosphate + D-Glyceraldehyde 3-phosphate (R01068, EC 4.1.2.13). Catalysed by fructose-bisphosphate aldolase, class I: fda (SA268_2542); fructose-bisphosphate aldolase, class II: SA268_2038.

Phosphate acetyltransferase-acetate kinase pathway, acetyl-CoA => acetate (module M00579, complete in this genome)
(1) Acetyl-CoA <=> Acetyl phosphate. Acetyl-CoA + Orthophosphate <=> CoA + Acetyl phosphate (R00230, EC 2.3.1.8). Catalysed by phosphate acetyltransferase: pta (SA268_0542).
(2) Acetyl phosphate <=> Acetate. ATP + Acetate <=> ADP + Acetyl phosphate (R00315, EC 2.7.2.1). Catalysed by acetate kinase: ackA (SA268_1659).

Reductive pentose phosphate cycle (Calvin cycle) (module M00165, partly present)
(1) CO2 + D-Ribulose 1,5-bisphosphate <=> 3-Phospho-D-glycerate. Reaction R00024. No gene is listed for this step.
(2) 3-Phospho-D-glycerate <=> 3-Phospho-D-glyceroyl phosphate. ATP + 3-Phospho-D-glycerate <=> ADP + 3-Phospho-D-glyceroyl phosphate (R01512, EC 2.7.2.3). Catalysed by phosphoglycerate kinase: pgk (SA268_0727).
(3) 3-Phospho-D-glyceroyl phosphate <=> D-Glyceraldehyde 3-phosphate. D-Glyceraldehyde 3-phosphate + Orthophosphate + NAD+ <=> 3-Phospho-D-glyceroyl phosphate + NADH + H+ (R01061, EC 1.2.1.12, 1.2.1.59). Catalysed by glyceraldehyde 3-phosphate dehydrogenase (phosphorylating): gap1 (SA268_0726); glyceraldehyde-3-phosphate dehydrogenase (NAD(P)+) (phosphorylating): gap2 (SA268_1635). Alternatively: D-Glyceraldehyde 3-phosphate + Orthophosphate + NADP+ <=> 3-Phospho-D-glyceroyl phosphate + NADPH + H+ (R01063, EC 1.2.1.59). Catalysed by glyceraldehyde-3-phosphate dehydrogenase (NAD(P)+) (phosphorylating): gap2.
(4) D-Glyceraldehyde 3-phosphate <=> Glycerone phosphate (R01015, EC 5.3.1.1). Catalysed by triosephosphate isomerase (TIM): tpiA (SA268_0728).
(5) D-Glyceraldehyde 3-phosphate + Glycerone phosphate <=> D-Fructose 1,6-bisphosphate. Reaction R01068 (fda, SA268_2038), as in step 4 of module M00345.
(6) D-Fructose 1,6-bisphosphate <=> D-Fructose 6-phosphate. D-Fructose 1,6-bisphosphate + H2O <=> D-Fructose 6-phosphate + Orthophosphate (R00762, EC 3.1.3.11). Catalysed by fructose-1,6-bisphosphatase III: fbp (SA268_2429).
(7) D-Fructose 6-phosphate + D-Glyceraldehyde 3-phosphate <=> D-Erythrose 4-phosphate + D-Xylulose 5-phosphate. Reaction R01067 (SA268_1241), as in step 8 of module M00004.
(8) D-Erythrose 4-phosphate + Glycerone phosphate <=> Sedoheptulose 1,7-bisphosphate. Sedoheptulose 1,7-bisphosphate <=> Glycerone phosphate + D-Erythrose 4-phosphate (R01829, EC 4.1.2.13). Catalysed by fructose-bisphosphate aldolase, class I: fda; fructose-bisphosphate aldolase, class II: SA268_2038.
(9) From the product of step 7: D-Erythrose 4-phosphate + D-Fructose 6-phosphate <=> Sedoheptulose 7-phosphate + D-Glyceraldehyde 3-phosphate. Reaction R08575 (SA268_1728), as in step 7 of module M00004.
(10) From the product of step 8: Sedoheptulose 1,7-bisphosphate <=> Sedoheptulose 7-phosphate. Reaction R01845. No gene is listed for this step.
(11) Sedoheptulose 7-phosphate + D-Glyceraldehyde 3-phosphate <=> D-Ribose 5-phosphate + D-Xylulose 5-phosphate. Reaction R01641 (SA268_1241), as in step 6 of module M00004.
(12) D-Ribose 5-phosphate <=> D-Ribulose 5-phosphate. Reaction R01056 (SA268_2239), as in step 5 of module M00004.
(13) From the product of step 11: D-Xylulose 5-phosphate <=> D-Ribulose 5-phosphate. Reaction R01529 (SA268_1114), as in step 4 of module M00004.
(14) D-Ribulose 5-phosphate <=> D-Ribulose 1,5-bisphosphate. Reaction R01523. No gene is listed for this step.

Reductive citrate cycle (Arnon-Buchanan cycle) (module M00173, partly present)
(1) Acetyl-CoA <=> Pyruvate. 2 Reduced ferredoxin + Acetyl-CoA + CO2 + 2 H+ <=> 2 Oxidized ferredoxin + Pyruvate + CoA (R01196, EC 1.2.7.11). Catalysed by 2-oxoglutarate/2-oxoacid ferredoxin oxidoreductase subunit alpha: SA268_1182; 2-oxoglutarate/2-oxoacid ferredoxin oxidoreductase subunit beta: SA268_1183.
(2) Pyruvate <=> Phosphoenolpyruvate. Reaction R00199 or R00206. No gene is listed for this step.
(3) Phosphoenolpyruvate <=> Oxaloacetate. Reaction R00345. No gene is listed for this step.
Alternative to steps 2-3: Pyruvate <=> Oxaloacetate. ATP + Pyruvate + HCO3- <=> ADP + Orthophosphate + Oxaloacetate (R00344, EC 6.4.1.1). Catalysed by pyruvate carboxylase: SA268_1002.
(4) Oxaloacetate <=> (S)-Malate. Reaction R00342. No gene is listed for this step.
(5) (S)-Malate <=> Fumarate. (S)-Malate <=> Fumarate + H2O (R01082, EC 4.2.1.2). Catalysed by fumarate hydratase, class II: citG (SA268_1848).
(6) Fumarate <=> Succinate. Quinone + Succinate <=> Hydroquinone + Fumarate (R02164, EC 1.3.5.1). Catalysed by succinate dehydrogenase flavoprotein subunit: sdhA (SA268_1037); succinate dehydrogenase iron-sulfur subunit: sdhB (SA268_1038); succinate dehydrogenase cytochrome b subunit: sdhC (SA268_1036).
(7) Succinate <=> Succinyl-CoA. ATP + Succinate + CoA <=> ADP + Orthophosphate + Succinyl-CoA (R00405, EC 6.2.1.5). Catalysed by succinyl-CoA synthetase alpha subunit: SA268_1138; succinyl-CoA synthetase beta subunit: SA268_1137.
(8) Succinyl-CoA <=> 2-Oxoglutarate. 2 Reduced ferredoxin + Succinyl-CoA + CO2 + 2 H+ <=> 2 Oxidized ferredoxin + 2-Oxoglutarate + CoA (R01197, EC 1.2.7.11, 1.2.7.3). Catalysed by 2-oxoglutarate/2-oxoacid ferredoxin oxidoreductase subunit alpha: SA268_1182; 2-oxoglutarate/2-oxoacid ferredoxin oxidoreductase subunit beta: SA268_1183.
(9) 2-Oxoglutarate <=> Isocitrate. Isocitrate + NADP+ <=> 2-Oxoglutarate + CO2 + NADPH + H+ (R00267, EC 1.1.1.42). Catalysed by isocitrate dehydrogenase: icd (SA268_1642).
(10) Isocitrate <=> cis-Aconitate. Isocitrate <=> cis-Aconitate + H2O (R01900, EC 4.2.1.3). Catalysed by aconitate hydratase A / 2-methylisocitrate dehydratase: citB (SA268_1248).
(11) cis-Aconitate <=> Citrate. Citrate <=> cis-Aconitate + H2O (R01325, EC 4.2.1.3). Catalysed by aconitate hydratase A / 2-methylisocitrate dehydratase: citB.
(12) Citrate <=> (3S)-Citryl-CoA. Reaction R01322. No gene is listed for this step.
(13) (3S)-Citryl-CoA <=> Oxaloacetate + Acetyl-CoA. Reaction R00354. No gene is listed for this step.

Assimilatory nitrate reduction, nitrate => ammonia (module M00531, partly present)
(1) Nitrate <=> Nitrite. Nitrite + Acceptor + H2O <=> Nitrate + Reduced acceptor (R00798, EC 1.7.99.-). Catalysed by nitrate reductase / nitrite oxidoreductase, alpha subunit: narG (SA268_2303); nitrate reductase / nitrite oxidoreductase, beta subunit: narH (SA268_2302); nitrate reductase gamma subunit: narI (SA268_2300).
(2) Nitrite <=> Ammonia. Ammonia + 3 NAD+ + 2 H2O <=> Nitrite + 3 NADH + 3 H+ (R00787, EC 1.7.1.4). Catalysed by nitrite reductase [NAD(P)H] small subunit: nasE (SA268_2305); nitrite reductase [NAD(P)H] large subunit: nasD (SA268_2306). Alternatively: Ammonia + 3 NADP+ + 2 H2O <=> Nitrite + 3 NADPH + 3 H+ (R00789, EC 1.7.1.4). Catalysed by nitrite reductase [NAD(P)H] small subunit: nasE; nitrite reductase [NAD(P)H] large subunit: nasD.

Further reactions
Acetyl-CoA <=> Malonyl-CoA. ATP + Acetyl-CoA + HCO3- <=> ADP + Orthophosphate + Malonyl-CoA (R00742, EC 6.4.1.2). Catalysed by acetyl-CoA carboxylase, biotin carboxylase subunit: accC (SA268_1485), SA268_1563; acetyl-CoA carboxylase carboxyl transferase subunit alpha: accA (SA268_1647); acetyl-CoA carboxylase carboxyl transferase subunit beta: accD (SA268_1648); acetyl-CoA carboxylase biotin carboxyl carrier protein: accB (SA268_1486), SA268_1564.
Propenoyl-CoA <=> Propanoyl-CoA. Propanoyl-CoA + NADP+ <=> Propenoyl-CoA + NADPH + H+ (R00919, EC 1.3.1.-). Catalysed by acrylyl-CoA reductase (NADPH): SA268_2276.
(S)-3-Hydroxybutanoyl-CoA <=> Acetoacetyl-CoA. (S)-3-Hydroxybutanoyl-CoA + NAD+ <=> Acetoacetyl-CoA + NADH + H+ (R01975, EC 1.1.1.35). Catalysed by 3-hydroxyacyl-CoA dehydrogenase: fadB (SA268_0201).
Acetoacetyl-CoA <=> Acetyl-CoA. 2 Acetyl-CoA <=> CoA + Acetoacetyl-CoA (R00238, EC 2.3.1.16, 2.3.1.9). Catalysed by acetyl-CoA C-acetyltransferase: thl (SA268_0323), SA268_0529; acetyl-CoA acyltransferase: fadA (SA268_0200).
Catechol <=> 2-Hydroxymuconate semialdehyde. Catechol + Oxygen <=> 2-Hydroxymuconate semialdehyde (R00816, EC 1.13.11.2). Catalysed by catechol 2,3-dioxygenase: SA268_1084, SA268_2436.
2-Hydroxymuconate <=> gamma-Oxalocrotonate (R03966, EC 5.3.2.6). Catalysed by 4-oxalocrotonate tautomerase: SA268_1260.
Acetaldehyde <=> Acetyl-CoA. Acetaldehyde + CoA + NAD+ <=> Acetyl-CoA + NADH + H+ (R00228, EC 1.2.1.10). Catalysed by acetaldehyde dehydrogenase / alcohol dehydrogenase: adhE (SA268_0127).
4-Methylcatechol <=> 2-Hydroxy-5-methyl-cis,cis-muconic semialdehyde. 4-Methylcatechol + Oxygen <=> 2-Hydroxy-5-methyl-cis,cis-muconic semialdehyde (R05295, EC 1.13.11.2). Catalysed by catechol 2,3-dioxygenase: SA268_1084, SA268_2436.
2-Hydroxy-5-methyl-cis,cis-muconate <=> 2-Oxo-5-methyl-cis-muconate (R05389, EC 5.3.2.6). Catalysed by 4-oxalocrotonate tautomerase: SA268_1260.
Oxaloacetate + Acetyl-CoA <=> Citrate. Citrate + CoA <=> Acetyl-CoA + H2O + Oxaloacetate (R00351, EC 2.3.3.5). Catalysed by 2-methylcitrate synthase: citZ (SA268_1643).
Isocitrate <=> Oxalosuccinate. Isocitrate + NADP+ <=> Oxalosuccinate + NADPH + H+ (R01899, EC 1.1.1.42). Catalysed by isocitrate dehydrogenase: icd.
Oxalosuccinate <=> 2-Oxoglutarate. Oxalosuccinate <=> 2-Oxoglutarate + CO2 (R00268, EC 1.1.1.42). Catalysed by isocitrate dehydrogenase: icd.
2-Oxoglutarate <=> L-Glutamate. L-Glutamate + NADP+ + H2O <=> 2-Oxoglutarate + Ammonia + NADPH + H+ (R00248, EC 1.4.1.13). Catalysed by glutamate synthase (NADPH) large chain: gltA (SA268_0423); glutamate synthase (NADPH) small chain: gltB (SA268_0424).
Glutaryl-CoA <=> Crotonoyl-CoA. Glutaryl-CoA + Electron-transferring flavoprotein <=> Crotonoyl-CoA + Reduced electron-transferring flavoprotein + CO2 (R02488, EC 1.3.8.6). Catalysed by glutaryl-CoA dehydrogenase: fadD (SA268_0202).
Glycine <=> L-Serine. 5,10-Methylenetetrahydrofolate + Glycine + H2O <=> Tetrahydrofolate + L-Serine (R00945, EC 2.1.2.1). Catalysed by glycine hydroxymethyltransferase: glyA (SA268_2026).
Hydroxypyruvate <=> D-Glycerate. D-Glycerate + NAD+ <=> Hydroxypyruvate + NADH + H+ (R01388, EC 1.1.1.26). Catalysed by glyoxylate reductase: SA268_0812.
D-Glycerate <=> 2-Phospho-D-glycerate. D-Glycerate + ATP <=> 2-Phospho-D-glycerate + ADP (R08572, EC 2.7.1.165). Catalysed by glycerate 2-kinase: SA268_0693, SA268_2340.
2-Phospho-D-glycerate <=> Phosphoenolpyruvate. 2-Phospho-D-glycerate <=> Phosphoenolpyruvate + H2O (R00658, EC 4.2.1.11). Catalysed by enolase 1/2/3: eno (SA268_0730).
3-Oxoadipyl-CoA <=> Succinyl-CoA. Succinyl-CoA + Acetyl-CoA <=> CoA + 3-Oxoadipyl-CoA (R00829, EC 2.3.1.16). Catalysed by acetyl-CoA acyltransferase: fadA.
Acetate <=> Acetyl-CoA. ATP + Acetate + CoA <=> AMP + Diphosphate + Acetyl-CoA (R00235, EC 6.2.1.1). Catalysed by acetyl-CoA synthetase: acsA (SA268_1682), SA268_2544.
Formate + Tetrahydrofolate <=> 10-Formyltetrahydrofolate. Tetrahydrofolate + Formate + ATP <=> ADP + Orthophosphate + 10-Formyltetrahydrofolate (R00943, EC 6.3.4.3). Catalysed by formate--tetrahydrofolate ligase: fhs (SA268_1681).
10-Formyltetrahydrofolate <=> 5,10-Methenyltetrahydrofolate. 5,10-Methenyltetrahydrofolate + H2O <=> 10-Formyltetrahydrofolate + H+ (R01655, EC 3.5.4.9). Catalysed by methylenetetrahydrofolate dehydrogenase (NADP+) / methenyltetrahydrofolate cyclohydrolase: folD (SA268_0952).
5,10-Methenyltetrahydrofolate <=> 5,10-Methylenetetrahydrofolate. 5,10-Methylenetetrahydrofolate + NADP+ <=> 5,10-Methenyltetrahydrofolate + NADPH (R01220, EC 1.5.1.5). Catalysed by methylenetetrahydrofolate dehydrogenase (NADP+) / methenyltetrahydrofolate cyclohydrolase: folD.
5,10-Methylenetetrahydrofolate <=> 5-Methyltetrahydrofolate. 5-Methyltetrahydrofolate + NAD+ <=> 5,10-Methylenetetrahydrofolate + NADH + H+ (R07168, EC 1.5.1.54). Catalysed by methionine synthase / methylenetetrahydrofolate reductase (NADH): SA268_0326.
L-Aspartate <=> 4-Phospho-L-aspartate. ATP + L-Aspartate <=> ADP + 4-Phospho-L-aspartate (R00480, EC 2.7.2.4). Catalysed by aspartate kinase: SA268_1226, lysC (SA268_1288).
4-Phospho-L-aspartate <=> L-Aspartate 4-semialdehyde. L-Aspartate 4-semialdehyde + Orthophosphate + NADP+ <=> 4-Phospho-L-aspartate + NADPH + H+ (R02291, EC 1.2.1.11). Catalysed by aspartate-semialdehyde dehydrogenase: asd (SA268_1289).
Ascorbate <=> L-Ascorbate 6-phosphate. Protein N(pi)-phospho-L-histidine + Ascorbate <=> Protein histidine + L-Ascorbate 6-phosphate (R07671, EC 2.7.1.194). Catalysed by ascorbate PTS system EIIA or EIIAB component: SA268_0300; ascorbate PTS system EIIB component: SA268_0299; ascorbate PTS system EIIC component: SA268_0298.
Oxaloacetate <=> Phosphoenolpyruvate. ATP + Oxaloacetate <=> ADP + Phosphoenolpyruvate + CO2 (R00341, EC 4.1.1.49). Catalysed by phosphoenolpyruvate carboxykinase (ATP): pckA (SA268_1735).
Sulfite <=> Hydrogen sulfide. Hydrogen sulfide + 3 NADP+ + 3 H2O <=> Sulfite + 3 NADPH + 3 H+ (R00858, EC 1.8.1.2). Catalysed by sulfite reductase (NADPH) flavoprotein alpha-component: cysJ (SA268_2556).
Nitrate <=> Nitrite. Nitrate + Hydroquinone <=> Nitrite + Quinone + H2O (R09497, EC 1.7.5.1). Catalysed by nitrate reductase / nitrite oxidoreductase, alpha subunit: narG; nitrate reductase / nitrite oxidoreductase, beta subunit: narH; nitrate reductase gamma subunit: narI.
Thiosulfate <=> Tetrathionate. 2 Thiosulfate + Decylubiquinone <=> Tetrathionate + Decylubiquinol (R07177, EC 1.8.5.2). Catalysed by thiosulfate dehydrogenase (quinone) large subunit: saeQ (SA268_0659).
(Z)-But-2-ene-1,2,3-tricarboxylate <=> (2S,3R)-3-Hydroxybutane-1,2,3-tricarboxylate. (2S,3R)-3-Hydroxybutane-1,2,3-tricarboxylate <=> (Z)-But-2-ene-1,2,3-tricarboxylate + H2O (R04425, EC 4.2.1.99). Catalysed by aconitate hydratase A / 2-methylisocitrate dehydratase: citB.
(S)-Malate <=> Oxaloacetate. (S)-Malate + Quinone <=> Oxaloacetate + Hydroquinone (R00361, EC 1.1.5.4). Catalysed by malate dehydrogenase (quinone): mqo1 (SA268_2271), mqo2 (SA268_2543).
Acetaldehyde <=> Acetate. Acetaldehyde + NAD+ + H2O <=> Acetate + NADH + H+ (R00710, EC 1.2.1.3). Catalysed by aldehyde dehydrogenase (NAD+): SA268_0146, SA268_2035.
Glycolate <=> Glyoxylate. Glycolate + NAD+ <=> Glyoxylate + NADH + H+ (R00717, EC 1.1.1.26). Catalysed by glyoxylate reductase: SA268_0812.
Pyruvate <=> Phosphoenolpyruvate. ATP + Pyruvate <=> ADP + Phosphoenolpyruvate (R00200, EC 2.7.1.40). Catalysed by pyruvate kinase: pyk (SA268_1645).
Pyruvate <=> Acetyl-CoA. Pyruvate + CoA + NAD+ <=> Acetyl-CoA + CO2 + NADH + H+ (R00209, EC 1.2.1.104). Catalysed by pyruvate dehydrogenase E1 component subunit alpha: pdhA (SA268_0981); pyruvate dehydrogenase E1 component subunit beta: pdhB (SA268_0982); dihydrolipoyl dehydrogenase: pdhD (SA268_0984), bfmBC (SA268_1477); pyruvate dehydrogenase E2 component (dihydrolipoyllysine-residue acetyltransferase): pdhC (SA268_0983).
Pyruvate <=> Acetyl-CoA. Acetyl-CoA + Formate <=> CoA + Pyruvate (R00212, EC 2.3.1.54). Catalysed by formate C-acetyltransferase: SA268_0195.
L-Glutamate <=> L-Glutamine. 2 L-Glutamate + NADP+ <=> L-Glutamine + 2-Oxoglutarate + NADPH + H+ (R00114, EC 1.4.1.13). Catalysed by glutamate synthase (NADPH) large chain: gltA; glutamate synthase (NADPH) small chain: gltB.
L-Glutamate <=> 2-Oxoglutarate. L-Glutamate + NAD+ + H2O <=> 2-Oxoglutarate + Ammonia + NADH + H+ (R00243, EC 1.4.1.2). Catalysed by glutamate dehydrogenase: SA268_0840.
2-Oxoglutarate <=> Succinyl-CoA. 2-Oxoglutarate + CoA + NAD+ <=> Succinyl-CoA + CO2 + NADH + H+ (R08549, EC 1.2.1.105). Catalysed by 2-oxoglutarate dehydrogenase E1 component: odhA (SA268_1309); dihydrolipoyl dehydrogenase: pdhD, bfmBC; 2-oxoglutarate dehydrogenase E2 component (dihydrolipoamide succinyltransferase): odhB (SA268_1308).
4-Aminobutanoate <=> Succinate semialdehyde. 4-Aminobutanoate + 2-Oxoglutarate <=> Succinate semialdehyde + L-Glutamate (R01648, EC 2.6.1.19). Catalysed by 4-aminobutyrate aminotransferase: SA268_2540.
L-Glutamyl-tRNA(Glu) <=> (S)-4-Amino-5-oxopentanoate. L-Glutamyl-tRNA(Glu) + NADPH + H+ <=> (S)-4-Amino-5-oxopentanoate + tRNA(Glu) + NADP+ (R04109, EC 1.2.1.70). Catalysed by glutamyl-tRNA reductase: hemA (SA268_1621).
(S)-4-Amino-5-oxopentanoate <=> 5-Aminolevulinate. 5-Aminolevulinate <=> (S)-4-Amino-5-oxopentanoate (R02272, EC 5.4.3.8). Catalysed by glutamate-1-semialdehyde 2,1-aminomutase: hemL (SA268_1616), SA268_1860.
5-Aminolevulinate <=> Porphobilinogen. 2 5-Aminolevulinate <=> Porphobilinogen + 2 H2O (R00036, EC 4.2.1.24). Catalysed by porphobilinogen synthase: hemB (SA268_1617).
Porphobilinogen <=> Hydroxymethylbilane. 4 Porphobilinogen + H2O <=> Hydroxymethylbilane + 4 Ammonia (R00084, EC 2.5.1.61). Catalysed by hydroxymethylbilane synthase: hemC (SA268_1619).
Hydroxymethylbilane <=> Uroporphyrinogen III. Hydroxymethylbilane <=> Uroporphyrinogen III + H2O (R03165, EC 4.2.1.75). Catalysed by uroporphyrinogen-III synthase: hemD (SA268_1618).
Uroporphyrinogen III <=> Precorrin 2. 2 S-Adenosyl-L-methionine + Uroporphyrinogen III <=> 2 S-Adenosyl-L-homocysteine + Precorrin 2 (R03194, EC 2.1.1.107). Catalysed by uroporphyrin-III C-methyltransferase: SA268_2304.
3-Phospho-D-glycerate <=> 3-Phosphonooxypyruvate. 3-Phospho-D-glycerate + NAD+ <=> 3-Phosphonooxypyruvate + NADH + H+ (R01513, EC 1.1.1.95). Catalysed by D-3-phosphoglycerate dehydrogenase / 2-oxoglutarate reductase: SA268_1671.
D-Ribose 5-phosphate <=> 5-Phospho-alpha-D-ribose 1-diphosphate. ATP + D-Ribose 5-phosphate <=> AMP + 5-Phospho-alpha-D-ribose 1-diphosphate (R01049, EC 2.7.6.1). Catalysed by ribose-phosphate pyrophosphokinase: prs (SA268_0452).
D-Lysine <=> 6-Amino-2-oxohexanoate. D-Lysine + 2-Oxo acid <=> 6-Amino-2-oxohexanoate + D-Amino acid (R02851, EC 2.6.1.21). Catalysed by D-alanine transaminase: dat (SA268_1699).
L-Serine <=> O-Acetyl-L-serine. L-Serine + Acetyl-CoA <=> O-Acetyl-L-serine + CoA (R00586, EC 2.3.1.30). Catalysed by serine O-acetyltransferase: cysE (SA268_0481).
Hydrogen sulfide + O-Acetyl-L-serine <=> Acetate + L-Cysteine. O-Acetyl-L-serine + Hydrogen sulfide <=> L-Cysteine + Acetate (R00897, EC 2.5.1.47). Catalysed by cysteine synthase: SA268_0465.
L-Serine <=> 5,10-Methylenetetrahydromethanopterin. L-Serine + 5,6,7,8-Tetrahydromethanopterin <=> 5,10-Methylenetetrahydromethanopterin + Glycine + H2O (R09099, EC 2.1.2.1). Catalysed by glycine hydroxymethyltransferase: glyA.
2-Phospho-D-glycerate <=> 3-Phospho-D-glycerate (R01518, EC 5.4.2.11, 5.4.2.12). Catalysed by 2,3-bisphosphoglycerate-dependent phosphoglycerate mutase: SA268_0346, SA268_2322; 2,3-bisphosphoglycerate-independent phosphoglycerate mutase: pgm (SA268_0729).
alpha-D-Glucose 6-phosphate <=> beta-D-Fructose 6-phosphate (R02740, EC 5.3.1.9). Catalysed by glucose-6-phosphate isomerase: SA268_0844.
Formate <=> CO2. Formate + NAD+ <=> H+ + CO2 + NADH (R00519, EC 1.17.1.9). Catalysed by formate dehydrogenase major subunit: SA268_2211.
2,3-Dihydroxytoluene <=> 2-Hydroxy-6-keto-2,4-heptadienoate. 2,3-Dihydroxytoluene + Oxygen <=> 2-Hydroxy-6-keto-2,4-heptadienoate (R04089, EC 1.13.11.2). Catalysed by catechol 2,3-dioxygenase: SA268_1084, SA268_2436.
D-Gluconic acid <=> 6-Phospho-D-gluconate. ATP + D-Gluconic acid <=> ADP + 6-Phospho-D-gluconate (R01737, EC 2.7.1.12). Catalysed by gluconokinase: gntK (SA268_2413).
L-Aspartate 4-semialdehyde <=> (2S,4S)-4-Hydroxy-2,3,4,5-tetrahydrodipicolinate. L-Aspartate 4-semialdehyde + Pyruvate <=> (2S,4S)-4-Hydroxy-2,3,4,5-tetrahydrodipicolinate + H2O (R10147, EC 4.3.3.7). Catalysed by 4-hydroxy-tetrahydrodipicolinate synthase: dapA (SA268_1290).
3-Hydroxypimeloyl-CoA <=> 3-Oxopimeloyl-CoA. 3-Hydroxypimeloyl-CoA + NAD+ <=> 3-Oxopimeloyl-CoA + NADH + H+ (R05305, EC 1.1.1.35). Catalysed by 3-hydroxyacyl-CoA dehydrogenase: fadB.
3-Oxopimeloyl-CoA <=> Glutaryl-CoA. 3-Oxopimeloyl-CoA + CoA <=> Glutaryl-CoA + Acetyl-CoA (R05586, EC 2.3.1.16). Catalysed by acetyl-CoA acyltransferase: fadA.
Urea <=> HCO3- + Ammonia. Urea + 2 H2O <=> HCO3- + 2 Ammonia (R13420, EC 3.5.1.5). Catalysed by urease subunit alpha: ureC (SA268_2191); urease subunit beta: ureB (SA268_2190); urease subunit gamma: ureA (SA268_2189).
Ammonia <=> L-Glutamine. ATP + L-Glutamate + Ammonia <=> ADP + Orthophosphate + L-Glutamine (R00253, EC 6.3.1.2). Catalysed by glutamine synthetase: glnA (SA268_1201).
3'-Phosphoadenylyl sulfate <=> Adenylyl sulfate. 3'-Phosphoadenylyl sulfate + H2O <=> Adenylyl sulfate + Orthophosphate (R00508, EC 3.1.3.7). Catalysed by bifunctional oligoribonuclease and PAP phosphatase NrnA: SA268_1651.
O-Succinyl-L-homoserine + Hydrogen sulfide <=> L-Homocysteine + Succinate (R01288, EC 2.5.1.48). Catalysed by cystathionine gamma-synthase: SA268_0328.
Carbamoyl phosphate <=> Ammonia + CO2. ATP + Ammonia + HCO3- <=> ADP + Carbamoyl phosphate + H2O (R00150, EC 2.7.2.2). Catalysed by carbamate kinase: SA268_1058, arcC (SA268_2569).
D-Glucose 1-phosphate <=> UDP-glucose. UTP + D-Glucose 1-phosphate <=> Diphosphate + UDP-glucose (R00289, EC 2.7.7.9). Catalysed by UTP--glucose-1-phosphate uridylyltransferase: gtaB (SA268_2409).
(R)-Lactate <=> Pyruvate. (R)-Lactate + NAD+ <=> Pyruvate + NADH + H+ (R00704, EC 1.1.1.28). Catalysed by D-lactate dehydrogenase: ddh (SA268_2438), SA268_2475.
Ethanol <=> Acetaldehyde. Ethanol + NAD+ <=> Acetaldehyde + NADH + H+ (R00754, EC 1.1.1.1). Catalysed by acetaldehyde dehydrogenase / alcohol dehydrogenase: adhE; alcohol dehydrogenase, propanol-preferring: adhA (SA268_0561).
D-Fructose 1-phosphate <=> Glycerone phosphate. D-Fructose 1-phosphate <=> Glycerone phosphate + D-Glyceraldehyde (R02568, EC 4.1.2.13). Catalysed by fructose-bisphosphate aldolase, class I: fda; fructose-bisphosphate aldolase, class II: SA268_2038.
alpha-D-Glucose <=> beta-D-Glucose (R01602, EC 5.1.3.3). Catalysed by aldose 1-epimerase: SA268_2241.
beta-D-Glucose <=> beta-D-Glucose 6-phosphate. ATP + beta-D-Glucose <=> ADP + beta-D-Glucose 6-phosphate (R01600, EC 2.7.1.2). Catalysed by glucokinase: glkA (SA268_1505).
alpha-D-Glucose <=> alpha-D-Glucose 6-phosphate. ATP + alpha-D-Glucose <=> ADP + alpha-D-Glucose 6-phosphate (R01786, EC 2.7.1.2). Catalysed by glucokinase: glkA.
D-Glucose 1-phosphate <=> alpha-D-Glucose 6-phosphate (R00959, EC 5.4.2.2). Catalysed by phosphoglucomutase: SA268_2398.
Butanal <=> Butanoyl-CoA. Butanal + CoA + NAD+ <=> Butanoyl-CoA + NADH + H+ (R01172, EC 1.2.1.10). Catalysed by acetaldehyde dehydrogenase / alcohol dehydrogenase: adhE.
Benzoyl phosphate <=> Benzoate. Benzoyl phosphate + H2O <=> Benzoate + Orthophosphate (R01421, EC 3.6.1.7). Catalysed by acylphosphatase: SA268_1300.
L-Homoserine <=> O-Phospho-L-homoserine. ATP + L-Homoserine <=> ADP + O-Phospho-L-homoserine (R01771, EC 2.7.1.39). Catalysed by homoserine kinase: thrB (SA268_1229).
O-Phospho-L-homoserine <=> L-Threonine. O-Phospho-L-homoserine + H2O <=> L-Threonine + Orthophosphate (R01466, EC 4.2.3.1). Catalysed by threonine synthase: thrC (SA268_1228).
L-Threonine <=> Glycine. L-Threonine <=> Glycine + Acetaldehyde (R00751, EC 4.1.2.48). Catalysed by threonine aldolase: SA268_1219.
L-Homoserine <=> L-Aspartate 4-semialdehyde. L-Homoserine + NAD+ <=> L-Aspartate 4-semialdehyde + NADH + H+ (R01773, EC 1.1.1.3). Catalysed by homoserine dehydrogenase: SA268_1227.
L-Homoserine <=> L-Aspartate 4-semialdehyde. L-Homoserine + NADP+ <=> L-Aspartate 4-semialdehyde + NADPH + H+ (R01775, EC 1.1.1.3). Catalysed by homoserine dehydrogenase: SA268_1227.
L-Homoserine <=> O-Succinyl-L-homoserine. Succinyl-CoA + L-Homoserine <=> CoA + O-Succinyl-L-homoserine (R01777, EC 2.3.1.46). Catalysed by homoserine O-acetyltransferase/O-succinyltransferase: SA268_0013.
(S)-Lactate <=> Pyruvate. (S)-Lactate + NAD+ <=> Pyruvate + NADH + H+ (R00703, EC 1.1.1.27). Catalysed by L-lactate dehydrogenase: ldh1 (SA268_0210), ldh2 (SA268_2538).
(S)-Lactate <=> (S)-Malate. (S)-Malate <=> (S)-Lactate + CO2 (R11074, EC 4.1.1.101). Catalysed by malolactic enzyme: mleA (SA268_0721).
N-Succinyl-LL-2,6-diaminoheptanedioate <=> LL-2,6-Diaminoheptanedioate. N-Succinyl-LL-2,6-diaminoheptanedioate + H2O <=> Succinate + LL-2,6-Diaminoheptanedioate (R02734, EC 3.5.1.18). Catalysed by succinyl-diaminopimelate desuccinylase: SA268_1700, SA268_1938.
meso-2,6-Diaminoheptanedioate <=> L-Lysine. meso-2,6-Diaminoheptanedioate <=> L-Lysine + CO2 (R00451, EC 4.1.1.20). Catalysed by diaminopimelate decarboxylase: lysA (SA268_1295).
D-Fructose <=> D-Fructose 1-phosphate. Protein N(pi)-phospho-L-histidine + D-Fructose <=> Protein histidine + D-Fructose 1-phosphate (R03232, EC 2.7.1.202). Catalysed by fructose PTS system EIIBC or EIIC component: fruA (SA268_0652).
7-Methyl-3-oxo-6-octenoyl-CoA <=> 5-Methylhex-4-enoyl-CoA + Acetyl-CoA. 7-Methyl-3-oxo-6-octenoyl-CoA + CoA <=> 5-Methylhex-4-enoyl-CoA + Acetyl-CoA (R08091, EC 2.3.1.16). Catalysed by acetyl-CoA acyltransferase: fadA.
5-Methyl-3-oxo-4-hexenoyl-CoA <=> 3-Methylcrotonyl-CoA. 5-Methyl-3-oxo-4-hexenoyl-CoA + CoA <=> 3-Methylcrotonyl-CoA + Acetyl-CoA (R08095, EC 2.3.1.16). Catalysed by acetyl-CoA acyltransferase: fadA.
2,3,4,5-Tetrahydrodipicolinate <=> (2S,4S)-4-Hydroxy-2,3,4,5-tetrahydrodipicolinate. 2,3,4,5-Tetrahydrodipicolinate + NAD+ + H2O <=> (2S,4S)-4-Hydroxy-2,3,4,5-tetrahydrodipicolinate + NADH + H+ (R04198, EC 1.17.1.8). Catalysed by 4-hydroxy-tetrahydrodipicolinate reductase: dapB (SA268_1291).
2,3,4,5-Tetrahydrodipicolinate <=> (2S,4S)-4-Hydroxy-2,3,4,5-tetrahydrodipicolinate. 2,3,4,5-Tetrahydrodipicolinate + NADP+ + H2O <=> (2S,4S)-4-Hydroxy-2,3,4,5-tetrahydrodipicolinate + NADPH + H+ (R04199, EC 1.17.1.8). Catalysed by 4-hydroxy-tetrahydrodipicolinate reductase: dapB.
3-Sulfocatechol <=> 2-Hydroxymuconate. 3-Sulfocatechol + Oxygen + H2O <=> 2-Hydroxymuconate + Sulfite (R07795, EC 1.13.11.2). Catalysed by catechol 2,3-dioxygenase: SA268_1084, SA268_2436.
Chloroacetaldehyde <=> Chloroacetic acid. Chloroacetaldehyde + NAD+ + H2O <=> Chloroacetic acid + NADH + H+ (R05286, EC 1.2.1.3). Catalysed by aldehyde dehydrogenase (NAD+): SA268_0146, SA268_2035.
trans-3-Chloro-2-propene-1-ol <=> trans-3-Chloroallyl aldehyde. trans-3-Chloro-2-propene-1-ol + NAD+ <=> trans-3-Chloroallyl aldehyde + NADH + H+ (R05233, EC 1.1.1.1). Catalysed by acetaldehyde dehydrogenase / alcohol dehydrogenase: adhE; alcohol dehydrogenase, propanol-preferring: adhA.
trans-3-Chloroallyl aldehyde <=> trans-3-Chloroacrylic acid. trans-3-Chloroallyl aldehyde + H2O <=> trans-3-Chloroacrylic acid + 2 H+ (R05237, EC 1.2.1.3). Catalysed by aldehyde dehydrogenase (NAD+): SA268_0146, SA268_2035.
cis-3-Chloro-2-propene-1-ol <=> cis-3-Chloroallyl aldehyde. cis-3-Chloro-2-propene-1-ol + NAD+ <=> cis-3-Chloroallyl aldehyde + NADH + H+ (R05234, EC 1.1.1.1). Catalysed by acetaldehyde dehydrogenase / alcohol dehydrogenase: adhE; alcohol dehydrogenase, propanol-preferring: adhA.
cis-3-Chloroallyl aldehyde <=> cis-3-Chloroacrylic acid. cis-3-Chloroallyl aldehyde + H2O <=> cis-3-Chloroacrylic acid + 2 H+ (R05238, EC 1.2.1.3). Catalysed by aldehyde dehydrogenase (NAD+): SA268_0146, SA268_2035.
3-Vinylcatechol <=> 2-Hydroxy-6-oxoocta-2,4,7-trienoate. 3-Vinylcatechol + Oxygen <=> 2-Hydroxy-6-oxoocta-2,4,7-trienoate (R05404, EC 1.13.11.2). Catalysed by catechol 2,3-dioxygenase: SA268_1084, SA268_2436.
Benzoylacetyl-CoA <=> Benzoyl-CoA. Benzoylacetyl-CoA + CoA <=> Benzoyl-CoA + Acetyl-CoA (R05506, EC 2.3.1.16). Catalysed by acetyl-CoA acyltransferase: fadA.
4-Chlorocatechol <=> 5-Chloro-2-hydroxymuconic semialdehyde. 4-Chlorocatechol + Oxygen <=> 5-Chloro-2-hydroxymuconic semialdehyde (R05406, EC 1.13.11.2). Catalysed by catechol 2,3-dioxygenase: SA268_1084, SA268_2436.
Lactoyl-CoA <=> (S)-Lactate. Lactoyl-CoA + Acetate <=> (S)-Lactate + Acetyl-CoA (R05508, EC 2.8.3.1). Catalysed by propionate CoA-transferase: fadX (SA268_0204).
1-Hydroxymethylnaphthalene <=> 1-Naphthaldehyde. 1-Hydroxymethylnaphthalene + NAD+ <=> 1-Naphthaldehyde + NADH + H+ (R06917, EC 1.1.1.1). Catalysed by acetaldehyde dehydrogenase / alcohol dehydrogenase: adhE; alcohol dehydrogenase, propanol-preferring: adhA.
(2-Naphthyl)methanol <=> 2-Naphthaldehyde. (2-Naphthyl)methanol + NAD+ <=> 2-Naphthaldehyde + NADH + H+ (R06927, EC 1.1.1.1). Catalysed by acetaldehyde dehydrogenase / alcohol dehydrogenase: adhE; alcohol dehydrogenase, propanol-preferring: adhA.
(R)-Lactate <=> Methylglyoxal. (R)-Lactate <=> Methylglyoxal + H2O (R09796, EC 4.2.1.130). Catalysed by D-lactate dehydratase / protein deglycase: SA268_0504.
Methanesulfonic acid <=> Sulfite. Methanesulfonic acid + Reduced FMN + Oxygen <=> FMN + Sulfite + H2O + Formaldehyde (R10206, EC 1.14.14.34, 1.14.14.5). Catalysed by FMN reductase: SA268_0309.
3,24-Dioxocholest-4-en-26-oyl-CoA <=> 3-Oxochol-4-en-24-oyl-CoA. 3,24-Dioxocholest-4-en-26-oyl-CoA + CoA <=> 3-Oxochol-4-en-24-oyl-CoA + Propanoyl-CoA (R13467, EC 2.3.1.16). Catalysed by acetyl-CoA acyltransferase: fadA.
3,22-Dioxochol-4-en-24-oyl-CoA <=> 3-Oxopregnene-20-carboxyl-CoA. 3,22-Dioxochol-4-en-24-oyl-CoA + CoA <=> 3-Oxopregnene-20-carboxyl-CoA + Acetyl-CoA (R13471, EC 2.3.1.16). Catalysed by acetyl-CoA acyltransferase: fadA.
3-[(3aS,4S,5R,7aS)-5-Hydroxy-7a-methyl-1-oxooctahydro-1H-inden-4-yl]-3-oxopropanoyl-CoA <=> (3aS,4S,5R,7aS)-5-Hydroxy-7a-methyl-1-oxooctahydro-1H-indene-4-carboxyl-CoA + Acetyl-CoA. 3-[(3aS,4S,5R,7aS)-5-Hydroxy-7a-methyl-1-oxooctahydro-1H-inden-4-yl]-3-oxopropanoyl-CoA + CoA <=> (3aS,4S,5R,7aS)-5-Hydroxy-7a-methyl-1-oxooctahydro-1H-indene-4-carboxyl-CoA + Acetyl-CoA (R13479, EC 2.3.1.16). Catalysed by acetyl-CoA acyltransferase: fadA.
9-Carboxy-6-methyl-3,7-dioxononanoyl-CoA <=> 7-Carboxy-4-methyl-5-oxoheptanoyl-CoA. 9-Carboxy-6-methyl-3,7-dioxononanoyl-CoA + CoA <=> 7-Carboxy-4-methyl-5-oxoheptanoyl-CoA + Acetyl-CoA (R13483, EC 2.3.1.16). Catalysed by acetyl-CoA acyltransferase: fadA.

Modules complete in this genome
Formaldehyde assimilation, ribulose monophosphate pathway (M00345)
Pentose phosphate pathway (Pentose phosphate cycle) (M00004)
Pentose phosphate pathway, oxidative phase, glucose-6P => ribulose-5P (M00006)
Pentose phosphate pathway, non-oxidative phase, fructose-6P => ribose-5P (M00007)
Phosphate acetyltransferase-acetate kinase pathway, acetyl-CoA => acetate (M00579)
Pentose phosphate pathway, archaea, fructose-6P => ribose-5P (M00580)
